Glutamate metabolism in an organism or community that the file does not name
Subsystem of SRR9274611.asm1 (Gibbons-Lab/2021_microbiome_course_data), a genome-scale metabolic model of an organism or community that the file does not name. It holds 8 reactions and 16 genes.
The model file names no subsystems; reactions are grouped by the subsystem or pathway that their identifiers have in BiGG, VMH, KEGG or MetaCyc, so a group may be only a fragment of its pathway.

1. Glutaminase (GLUNpp), EC 1.4.1.13, 1.4.7.1, 3.5.1.2, 3.5.1.38, 4.3.3.6, 6.3.4.2, 6.3.5.2, 6.3.5.4, 6.3.5.5
   L-Glutamine + H2O -> L-Glutamate + Ammonium  (periplasm)
   Genes: k141_285_78 or k141_324_13

2. Glutamine synthetase (GLNS), EC 6.3.1.2
   ATP + L-Glutamate + Ammonium -> ADP + L-Glutamine + H+ + Phosphate  (cytosol)
   Genes: k141_202_158

3. Glutaminase (GLUN), EC 1.4.1.13, 1.4.7.1, 3.5.1.2, 3.5.1.38, 4.3.3.6, 6.3.4.2, 6.3.5.2, 6.3.5.4, 6.3.5.5
   L-Glutamine + H2O -> L-Glutamate + Ammonium  (cytosol)
   Genes: k141_175_172 or k141_25_57 or k141_285_44 or k141_285_45 or k141_285_72 or k141_316_145 or k141_316_188 or k141_324_13

4. Glutamate Decarboxylase (GLUDC), EC 4.1.1.15
   L-Glutamate + H+ -> 4-Aminobutanoate + CO2  (cytosol)
   Genes: k141_175_171 or k141_18_312

5. Glutamate dehydrogenase  NAD (GLUDxi), EC 1.4.1.2, 1.4.1.3, 1.4.1.4
   L-Glutamate + H2O + Nicotinamide adenine dinucleotide <-> 2-Oxoglutarate + H+ + Nicotinamide adenine dinucleotide - reduced + Ammonium  (cytosol)
   Genes: k141_266_11

6. Glutamate dehydrogenase (NADP) (GLUDy), EC 1.4.1.13, 1.4.1.3, 1.4.1.4
   L-Glutamate + H2O + Nicotinamide adenine dinucleotide phosphate <-> 2-Oxoglutarate + H+ + Nicotinamide adenine dinucleotide phosphate - reduced + Ammonium  (cytosol)
   Genes: k141_266_11 or (k141_285_48 and k141_316_145)

7. Glutamate synthase  NADH2 (GLUSx), EC 1.4.1.14
   2-Oxoglutarate + L-Glutamine + H+ + Nicotinamide adenine dinucleotide - reduced -> 2 L-Glutamate + Nicotinamide adenine dinucleotide  (cytosol)
   Genes: k141_276_48 or k141_285_48 or k141_316_145 or (k141_285_48 and k141_285_49)

8. Glutamate synthase (NADPH) (GLUSy), EC 1.4.1.13
   2-Oxoglutarate + L-Glutamine + H+ + Nicotinamide adenine dinucleotide phosphate - reduced -> 2 L-Glutamate + Nicotinamide adenine dinucleotide phosphate  (cytosol)
   Genes: k141_276_48 or k141_285_48 or k141_316_145 or (k141_285_48 and k141_285_49) or (k141_285_48 and k141_316_145)